# Microbial metabolism in diverse environments - Stenotrophomonas muris
KEGG pathway smud01120
Organism: Stenotrophomonas muris (Prokaryotes > Bacteria > other Gammaproteobacteria > Stenotrophomonas)
Projected from a reference pathway through KEGG orthologs, so not all of it need apply to this organism.
Only part of this genome's gene assignments is listed here.
Class: Pathway map

[Pentose phosphate pathway, oxidative phase, glucose-6P => ribulose-5P (module M00006, complete in this genome)]
1) beta-D-Glucose 6-phosphate <=> D-Glucono-1,5-lactone 6-phosphate. beta-D-Glucose 6-phosphate + NADP+ <=> D-Glucono-1,5-lactone 6-phosphate + NADPH + H+ (R02736, EC 1.1.1.363, 1.1.1.49). Catalysed by glucose-6-phosphate 1-dehydrogenase: zwf (ACUVWM_08125). Alternatively: beta-D-Glucose 6-phosphate + NAD+ <=> D-Glucono-1,5-lactone 6-phosphate + NADH + H+ (R10907, EC 1.1.1.363). Catalysed by glucose-6-phosphate 1-dehydrogenase: zwf.
2) D-Glucono-1,5-lactone 6-phosphate <=> 6-Phospho-D-gluconate. D-Glucono-1,5-lactone 6-phosphate + H2O <=> 6-Phospho-D-gluconate (R02035, EC 3.1.1.31). Catalysed by 6-phosphogluconolactonase: pgl (ACUVWM_08115).
3) 6-Phospho-D-gluconate <=> D-Ribulose 5-phosphate. 6-Phospho-D-gluconate + NADP+ <=> D-Ribulose 5-phosphate + CO2 + NADPH + H+ (R01528, EC 1.1.1.44). Catalysed by 6-phosphogluconate dehydrogenase: gnd (ACUVWM_17850). Alternatively: 6-Phospho-D-gluconate + NAD+ <=> D-Ribulose 5-phosphate + CO2 + NADH + H+ (R10221, EC 1.1.1.343). Catalysed by 6-phosphogluconate dehydrogenase: gnd.

[Further reactions]
Acetyl-CoA <=> Malonyl-CoA. ATP + Acetyl-CoA + HCO3- <=> ADP + Orthophosphate + Malonyl-CoA (R00742, EC 6.4.1.2). Catalysed by acetyl-CoA carboxylase, biotin carboxylase subunit: accC (ACUVWM_19200); acetyl-CoA carboxylase carboxyl transferase subunit beta: accD (ACUVWM_14585).
Phosphoenolpyruvate <=> Oxaloacetate. Orthophosphate + Oxaloacetate <=> H2O + Phosphoenolpyruvate + CO2 (R00345, EC 4.1.1.31). Catalysed by phosphoenolpyruvate carboxylase: ppc (ACUVWM_03390).
Succinate <=> Succinyl-CoA. ATP + Succinate + CoA <=> ADP + Orthophosphate + Succinyl-CoA (R00405, EC 6.2.1.5). Catalysed by succinyl-CoA synthetase alpha subunit: sucD (ACUVWM_16340); succinyl-CoA synthetase beta subunit: sucC (ACUVWM_16345).
Isocitrate <=> cis-Aconitate. Isocitrate <=> cis-Aconitate + H2O (R01900, EC 4.2.1.3). Catalysed by aconitate hydratase 2 / 2-methylisocitrate dehydratase: acnB (ACUVWM_09700).
cis-Aconitate <=> Citrate. Citrate <=> cis-Aconitate + H2O (R01325, EC 4.2.1.3). Catalysed by aconitate hydratase 2 / 2-methylisocitrate dehydratase: acnB.
Oxaloacetate + Acetyl-CoA <=> Citrate. Citrate + CoA <=> Acetyl-CoA + H2O + Oxaloacetate (R00351, EC 2.3.3.5). Catalysed by 2-methylcitrate synthase: prpC (ACUVWM_15635).
2-Oxoglutarate <=> L-Glutamate. L-Glutamate + NADP+ + H2O <=> 2-Oxoglutarate + Ammonia + NADPH + H+ (R00248, EC 1.4.1.13). Catalysed by glutamate synthase (NADPH) large chain: gltB (ACUVWM_00410).
3-Phospho-D-glyceroyl phosphate <=> D-Glyceraldehyde 3-phosphate. D-Glyceraldehyde 3-phosphate + Orthophosphate + NAD+ <=> 3-Phospho-D-glyceroyl phosphate + NADH + H+ (R01061, EC 1.2.1.12). Catalysed by glyceraldehyde 3-phosphate dehydrogenase (phosphorylating): gap (ACUVWM_16715).
D-Glyceraldehyde 3-phosphate <=> Glycerone phosphate (R01015, EC 5.3.1.1). Catalysed by triosephosphate isomerase (TIM): tpiA (ACUVWM_14555).
D-Ribose 5-phosphate <=> D-Ribulose 5-phosphate (R01056, EC 5.3.1.6). Catalysed by ribose 5-phosphate isomerase A: rpiA (ACUVWM_17025).
L-2-Aminoadipate 6-semialdehyde <=> L-2-Aminoadipate (R13037). Catalysed by L-aminoadipate-semialdehyde dehydrogenase: amaB (ACUVWM_09175).
Acetate <=> Acetyl-CoA. ATP + Acetate + CoA <=> AMP + Diphosphate + Acetyl-CoA (R00235, EC 6.2.1.1). Catalysed by acetyl-CoA synthetase: acs (ACUVWM_20915).
10-Formyltetrahydrofolate <=> 5,10-Methenyltetrahydrofolate. 5,10-Methenyltetrahydrofolate + H2O <=> 10-Formyltetrahydrofolate + H+ (R01655, EC 3.5.4.9). Catalysed by methylenetetrahydrofolate dehydrogenase (NADP+) / methenyltetrahydrofolate cyclohydrolase: folD (ACUVWM_08870).
5,10-Methenyltetrahydrofolate <=> 5,10-Methylenetetrahydrofolate. 5,10-Methylenetetrahydrofolate + NADP+ <=> 5,10-Methenyltetrahydrofolate + NADPH (R01220, EC 1.5.1.5). Catalysed by methylenetetrahydrofolate dehydrogenase (NADP+) / methenyltetrahydrofolate cyclohydrolase: folD.
L-Aspartate <=> 4-Phospho-L-aspartate. ATP + L-Aspartate <=> ADP + 4-Phospho-L-aspartate (R00480, EC 2.7.2.4). Catalysed by bifunctional aspartokinase / homoserine dehydrogenase 1: thrA (ACUVWM_09280).
6-Phospho-D-gluconate <=> 2-Dehydro-3-deoxy-6-phospho-D-gluconate. 6-Phospho-D-gluconate <=> 2-Dehydro-3-deoxy-6-phospho-D-gluconate + H2O (R02036, EC 4.2.1.12). Catalysed by phosphogluconate dehydratase: edd (ACUVWM_08110).
2-Methylcitrate <=> 2-Methyl-trans-aconitate. 2-Methylcitrate <=> 2-Methyl-trans-aconitate + H2O (R11263, EC 4.2.1.117). Catalysed by 2-methylcitrate dehydratase (2-methyl-trans-aconitate forming): acnD (ACUVWM_15630).
2-Methyl-trans-aconitate <=> (Z)-But-2-ene-1,2,3-tricarboxylate (R11264, EC 5.3.3.-). Catalysed by 2-methylaconitate isomerase: prpF (ACUVWM_15615).
(Z)-But-2-ene-1,2,3-tricarboxylate <=> (2S,3R)-3-Hydroxybutane-1,2,3-tricarboxylate. (2S,3R)-3-Hydroxybutane-1,2,3-tricarboxylate <=> (Z)-But-2-ene-1,2,3-tricarboxylate + H2O (R04425, EC 4.2.1.99). Catalysed by aconitate hydratase 2 / 2-methylisocitrate dehydratase: acnB.
Pyruvate <=> Phosphoenolpyruvate. ATP + Pyruvate <=> ADP + Phosphoenolpyruvate (R00200, EC 2.7.1.40). Catalysed by pyruvate kinase: pyk (ACUVWM_16690).
Pyruvate <=> Acetyl-CoA. Pyruvate + CoA + NAD+ <=> Acetyl-CoA + CO2 + NADH + H+ (R00209, EC 1.2.1.104). Catalysed by pyruvate dehydrogenase E1 component: aceE (ACUVWM_02100), aceE (ACUVWM_07900); dihydrolipoyl dehydrogenase: lpdA (ACUVWM_13560), lpdA (ACUVWM_18240); pyruvate dehydrogenase E2 component (dihydrolipoyllysine-residue acetyltransferase): aceF (ACUVWM_18245).
L-Glutamate <=> L-Glutamine. 2 L-Glutamate + NADP+ <=> L-Glutamine + 2-Oxoglutarate + NADPH + H+ (R00114, EC 1.4.1.13). Catalysed by glutamate synthase (NADPH) large chain: gltB.
2-Oxoglutarate <=> Succinyl-CoA. 2-Oxoglutarate + CoA + NAD+ <=> Succinyl-CoA + CO2 + NADH + H+ (R08549, EC 1.2.1.105). Catalysed by dihydrolipoyl dehydrogenase: lpdA; 2-oxoglutarate dehydrogenase E2 component (dihydrolipoamide succinyltransferase): sucB (ACUVWM_13555).
L-Glutamate <=> L-Glutamyl-tRNA(Glu). tRNA(Glu) + L-Glutamate + ATP <=> L-Glutamyl-tRNA(Glu) + Diphosphate + AMP (R05578, EC 6.1.1.17). Catalysed by glutamyl-tRNA synthetase: gltX (ACUVWM_06520).
L-Glutamyl-tRNA(Glu) <=> (S)-4-Amino-5-oxopentanoate. L-Glutamyl-tRNA(Glu) + NADPH + H+ <=> (S)-4-Amino-5-oxopentanoate + tRNA(Glu) + NADP+ (R04109, EC 1.2.1.70). Catalysed by glutamyl-tRNA reductase: hemA (ACUVWM_03815).
5-Aminolevulinate <=> Porphobilinogen. 2 5-Aminolevulinate <=> Porphobilinogen + 2 H2O (R00036, EC 4.2.1.24). Catalysed by porphobilinogen synthase: hemB (ACUVWM_20350).
Porphobilinogen <=> Hydroxymethylbilane. 4 Porphobilinogen + H2O <=> Hydroxymethylbilane + 4 Ammonia (R00084, EC 2.5.1.61). Catalysed by hydroxymethylbilane synthase: hemC (ACUVWM_18290).
Isocitrate <=> Glyoxylate. Isocitrate <=> Succinate + Glyoxylate (R00479, EC 4.1.3.1). Catalysed by isocitrate/methylisocitrate lyase: aceA (ACUVWM_01015).
2-Phospho-D-glycerate <=> 3-Phospho-D-glycerate (R01518, EC 5.4.2.11). Catalysed by 2,3-bisphosphoglycerate-dependent phosphoglycerate mutase: gpmA (ACUVWM_06460).
Homogentisate <=> 4-Maleylacetoacetate. Homogentisate + Oxygen <=> 4-Maleylacetoacetate (R02519, EC 1.13.11.5). Catalysed by homogentisate 1,2-dioxygenase: hmgA (ACUVWM_19635).
4-Maleylacetoacetate <=> 4-Fumarylacetoacetate (R03181, EC 5.2.1.2). Catalysed by maleylacetoacetate isomerase: maiA (ACUVWM_02670).
Xanthine <=> Urate. Xanthine + NAD+ + H2O <=> Urate + NADH + H+ (R02103, EC 1.17.1.4). Catalysed by xanthine dehydrogenase YagR molybdenum-binding subunit: paoC (ACUVWM_10495); xanthine dehydrogenase YagT iron-sulfur-binding subunit: paoA (ACUVWM_10505).
3'-Phosphoadenylyl sulfate <=> Adenylyl sulfate. 3'-Phosphoadenylyl sulfate + H2O <=> Adenylyl sulfate + Orthophosphate (R00508, EC 3.1.3.7). Catalysed by 3'(2'), 5'-bisphosphate nucleotidase: cysQ (ACUVWM_15875).
(R)-Lactate <=> Pyruvate. (R)-Lactate + NAD+ <=> Pyruvate + NADH + H+ (R00704, EC 1.1.1.28). Catalysed by D-lactate dehydrogenase (quinone): dld (ACUVWM_12365).
Pyridoxamine <=> Pyridoxal. Pyridoxamine + H2O + Oxygen <=> Pyridoxal + Ammonia + Hydrogen peroxide (R01710, EC 1.4.3.5). Catalysed by pyridoxamine 5'-phosphate oxidase: pdxH (ACUVWM_15655).
Pyridoxine <=> Pyridoxal. Pyridoxine + Oxygen <=> Pyridoxal + Hydrogen peroxide (R01711, EC 1.4.3.5). Catalysed by pyridoxamine 5'-phosphate oxidase: pdxH.
L-Homoserine <=> L-Aspartate 4-semialdehyde. L-Homoserine + NAD+ <=> L-Aspartate 4-semialdehyde + NADH + H+ (R01773, EC 1.1.1.3). Catalysed by bifunctional aspartokinase / homoserine dehydrogenase 1: thrA.
L-Homoserine <=> L-Aspartate 4-semialdehyde. L-Homoserine + NADP+ <=> L-Aspartate 4-semialdehyde + NADPH + H+ (R01775, EC 1.1.1.3). Catalysed by bifunctional aspartokinase / homoserine dehydrogenase 1: thrA.
L-Homoserine <=> O-Succinyl-L-homoserine. Succinyl-CoA + L-Homoserine <=> CoA + O-Succinyl-L-homoserine (R01777, EC 2.3.1.46). Catalysed by homoserine O-acetyltransferase/O-succinyltransferase: metX (ACUVWM_13930), metX (ACUVWM_15745).
N-Succinyl-LL-2,6-diaminoheptanedioate <=> LL-2,6-Diaminoheptanedioate. N-Succinyl-LL-2,6-diaminoheptanedioate + H2O <=> Succinate + LL-2,6-Diaminoheptanedioate (R02734, EC 3.5.1.18). Catalysed by succinyl-diaminopimelate desuccinylase: dapE (ACUVWM_06880).
LL-2,6-Diaminoheptanedioate <=> meso-2,6-Diaminoheptanedioate (R02735, EC 5.1.1.7). Catalysed by diaminopimelate epimerase: dapF (ACUVWM_18030).
O-Phospho-L-serine <=> 3-Phosphonooxypyruvate. O-Phospho-L-serine + 2-Oxoglutarate <=> 3-Phosphonooxypyruvate + L-Glutamate (R04173, EC 2.6.1.52). Catalysed by phosphoserine aminotransferase: serC (ACUVWM_13075).
2,3,4,5-Tetrahydrodipicolinate <=> N-Succinyl-2-L-amino-6-oxoheptanedioate. Succinyl-CoA + 2,3,4,5-Tetrahydrodipicolinate + H2O <=> CoA + N-Succinyl-2-L-amino-6-oxoheptanedioate (R04365, EC 2.3.1.117). Catalysed by 2,3,4,5-tetrahydropyridine-2,6-dicarboxylate N-succinyltransferase: dapD (ACUVWM_06865).

[Other genes on the map]
prpB (ACUVWM_15640): methylisocitrate lyase [K03417; EC 4.1.3.30]

[Modules complete in this genome]
Pentose phosphate pathway, oxidative phase, glucose-6P => ribulose-5P (M00006)
Pentose phosphate pathway, non-oxidative phase, fructose-6P => ribose-5P (M00007)
Methylcitrate cycle (M00982)
